Cardiolipin Biosynthesis CL(20:5(5Z,8Z,11Z,14Z,17Z)/18:1(9Z)/20:5(5Z,8Z,11Z,14Z,17Z)/20:2(11Z,14Z)) (SMP0241185)

Organism: Homo sapiens
Category: Metabolite Pathway / Metabolic

Summary
Cardiolipin (CL) is an important component of the inner mitochondrial membrane where it constitutes about 20% of the total lipid composition. It is essential for the optimal function of numerous enzymes that are involved in mitochondrial energy metabolism (Wikipedia). Cardiolipin biosynthesis occurs mainly in the mitochondria, but there also exists an alternative synthesis route for CDP-diacylglycerol that takes place in the endoplasmic reticulum. This second route may supplement this pathway. All membrane-localized enzymes are coloured dark green in the image. First, dihydroxyacetone phosphate (or glycerone phosphate) from glycolysis is used by the cytosolic enzyme glycerol-3-phosphate dehydrogenase [NAD(+)] to synthesize sn-glycerol 3-phosphate. Second, the mitochondrial outer membrane enzyme glycerol-3-phosphate acyltransferase esterifies an acyl-group to the sn-1 position of sn-glycerol 3-phosphate to form 1-acyl-sn-glycerol 3-phosphate (lysophosphatidic acid or LPA). Third, the enzyme 1-acyl-sn-glycerol-3-phosphate acyltransferase converts LPA into phosphatidic acid (PA or 1,2-diacyl-sn-glycerol 3-phosphate) by esterifying an acyl-group to the sn-2 position of the glycerol backbone. PA is then transferred to the inner mitochondrial membrane to continue cardiolipin synthesis. Fourth, magnesium-dependent phosphatidate cytidylyltransferase catalyzes the conversion of PA into CDP-diacylglycerol. Fifth, CDP-diacylglycerol--glycerol-3-phosphate 3-phosphatidyltransferase synthesizes phosphatidylglycerophosphate (PGP). Sixth, phosphatidylglycerophosphatase and protein-tyrosine phosphatase dephosphorylates PGP to form phosphatidylglycerol (PG). Last, cardiolipin synthase catalyzes the synthesis of cardiolipin by transferring a phosphatidyl group from a second CDP-diacylglycerol to PG. It requires a divalent metal cation cofactor.

Proteins
Glycerol-3-phosphate dehydrogenase [NAD(+)], cytoplasmic (GPD1, P21695); 1-Acyl-sn-glycerol-3-phosphate acyltransferase epsilon (AGPAT5, Q9NUQ2); Phosphatidate cytidylyltransferase 2 (CDS2, O95674); CDP-diacylglycerol--glycerol-3-phosphate 3-phosphatidyltransferase, mitochondrial (PGS1, Q32NB8); Phosphatidylglycerophosphatase and protein-tyrosine phosphatase 1 (PTPMT1, Q8WUK0); Cardiolipin synthase (CRLS1, Q9UJA2); Glycerol-3-phosphate acyltransferase

Genes in the diagram
GPAM

Metabolites
Coenzyme A; Cytidine monophosphate; Cytidine triphosphate; Dihydroxyacetone phosphate; Eicosapentaenoyl-CoA; Glycerol 3-phosphate; Hydrogen Ion; LysoPA(20:5(5Z,8Z,11Z,14Z,17Z)/0:0); NAD; NADH; Oleoyl-CoA; PA(20:5(5Z,8Z,11Z,14Z,17Z)/18:1(9Z)); PG(16:0/16:0); Phosphate; Pyrophosphate; Water

Reactions among these elements
1. Dihydroxyacetone phosphate + NADH => Glycerol 3-phosphate + NAD; enzyme: Glycerol-3-phosphate dehydrogenase [NAD(+)], cytoplasmic (GPD1)
2. Eicosapentaenoyl-CoA + Glycerol 3-phosphate => Coenzyme A + LysoPA(20:5(5Z,8Z,11Z,14Z,17Z)/0:0); enzyme: Glycerol-3-phosphate acyltransferase (GPAM)

References
PMID 16678169, PMID 21173190, PMID 22409430, PMID 16460752, PMID 24549054, PMID 7772607, PMID 14702039, PMID 17974005